Fig3A_workspace (cristalzucsd/Achromobacter_xylosoxidans): Reactions with no subsystem
Organism: Achromobacter
30 reactions and 16 genes.

1. Aryl alcohol dehydrogenase (R_AALDH)
   Nicotinamide adenine dinucleotide - reduced + Phenylacetaldehyde <=> Nicotinamide adenine dinucleotide + Phenylethyl alcohol  (cytosol)
   Genes: G_fig_222_273_peg_4820 [fig_222_273_peg_4820]

2. Acyl-CoA dehydrogenase (decanoyl-CoA) (R_ACOAD4), EC 1.3.99.3
   Decanoyl-CoA (n-C10:0CoA) + Nicotinamide adenine dinucleotide => Trans-Dec-2-enoyl-CoA + H+ + Nicotinamide adenine dinucleotide - reduced  (cytosol)
   Genes: G_fig_222_273_peg_4366 [fig_222_273_peg_4366]

3. Acyl-CoA dehydrogenase (dodecanoyl-CoA) (R_ACOAD5)
   Dodecanoyl-CoA (n-C12:0CoA) + Nicotinamide adenine dinucleotide => Trans-Dodec-2-enoyl-CoA + H+ + Nicotinamide adenine dinucleotide - reduced  (cytosol)
   Genes: G_fig_222_273_peg_4366 [fig_222_273_peg_4366]

4. Phosphoadenylyl selenate reductase  thioredoxin (R_ADSELR)
   3'-Phosphoadenylylselenate + Reduced thioredoxin => 2 H+ + Adenosine 3',5'-bisphosphate + Selenite + Oxidized thioredoxin  (cytosol)
   Genes: G_fig_222_273_peg_1590 [fig_222_273_peg_1590] or (G_fig_222_273_peg_1590 [fig_222_273_peg_1590] and G_fig_222_273_peg_2061 [fig_222_273_peg_2061])

5. L-aspartate oxidase (deaminating; oxaloacetate) (R_ASPO5_2)
   L-Aspartate + H2O + O2 => Hydrogen peroxide + H+ + Ammonia + Oxaloacetate  (cytosol)
   Genes: G_fig_222_273_peg_289 [fig_222_273_peg_289]

6. Catalase  periplasm (R_CATpp)
   2 Hydrogen peroxide => 2 H2O + O2  (periplasm)
   Genes: G_fig_222_273_peg_6083 [fig_222_273_peg_6083]

7. Cyanate aminohydrolase (R_CYNTAH_1)
   Cyanate + 2 H+ + Bicarbonate => 2 CO2 + Ammonia  (cytosol)
   Genes: G_fig_222_273_peg_4160 [fig_222_273_peg_4160]

8. Cysteine lyase (nadph) (R_CYSLY3)
   L-Cysteine + H+ + Nicotinamide adenine dinucleotide phosphate - reduced => L-Alanine + Hydrogen sulfide + Nicotinamide adenine dinucleotide phosphate  (cytosol)
   Genes: G_fig_222_273_peg_2798 [fig_222_273_peg_2798]

9. Biomass reaction (Growth)
   0.000223 10-Formyltetrahydrofolate + 0.513689 L-Alanine + 0.000223 S-Adenosyl-L-methionine + 0.295792 L-Arginine + 0.241055 L-Asparagine + 0.241055 L-Aspartate + 54.1248 ATP + 0.005205 Calcium + 0.005205 Chloride + 0.000576 Coenzyme A + 0.0001 Co2+ + 0.133508 CTP + 0.000709 Copper + 0.09158 L-Cysteine + 0.026166 DATP + 0.027017 DCTP + 0.027017 DGTP + 0.026166 DTTP + 0.000223 Flavin adenine dinucleotide oxidized + 0.006715 Fe2+ + 0.007808 Iron (Fe3+) + 0.26316 L-Glutamine + 0.26316 L-Glutamate + 0.612638 Glycine + 0.215096 GTP + 48.6015 H2O + 0.094738 L-Histidine + 0.290529 L-Isoleucine + 0.195193 Potassium + 0.450531 L-Leucine + 0.343161 L-Lysine + 0.153686 L-Methionine + 0.008675 Magnesium + 0.000223 5,10-Methylenetetrahydrofolate + 0.000691 Manganese + 0.0001 Menaquinol 8 + 0.001831 Nicotinamide adenine dinucleotide + 0.000447 Nicotinamide adenine dinucleotide phosphate + 0.185265 L-Phenylalanine + 0.221055 L-Proline + 0.000223 Pyridoxal 5'-phosphate + 0.000223 Riboflavin C17H20N4O6 + 0.215792 L-Serine + 0.004338 Sulfate + 0.000223 5,6,7,8-Tetrahydrofolate + 0.000223 Thiamine diphosphate + 0.253687 L-Threonine + 0.056843 L-Tryptophan + 0.137896 L-Tyrosine + 0.1 Undecaprenyl-diphospho-N-acetylmuramoyl-(N-acetylglucosamine)-L-ala-D-glu-meso-2,6-diaminopimeloyl-D-ala-D-ala + 0.144104 UTP + 0.423162 L-Valine + 0.000341 Zinc => 53.95 ADP + 53.95 H+ + 53.9457 Phosphate + 0.773903 Diphosphate  (cytosol)

10. 1 4 dihydroxy 2 naphthoate octaprenyltransferase (R_DHNAOT_1)
   1,4-Dihydroxy-2-naphthoate + Nicotinamide adenine dinucleotide + All-trans-Octaprenyl diphosphate => 2-Demethylmenaquinone 8 + CO2 + Nicotinamide adenine dinucleotide - reduced + Diphosphate  (cytosol)

11. R_FGFT
   N2-Formyl-N1-(5-phospho-D-ribosyl)glycinamide + 2 H+ + 5,6,7,8-Tetrahydrofolate => N1-(5-Phospho-D-ribosyl)glycinamide + H2O + 5,10-Methenyltetrahydrofolate  (cytosol)
   Genes: G_fig_222_273_peg_5741 [fig_222_273_peg_5741]

12. Carboxylic acid dissociation (R_H2CO3D2)
   H+ + Bicarbonate <=> Carbonic acid  (cytosol)
   Genes: none (spontaneous)

13. 2--hydroxyphenylacetate hydroxylase (R_HPHACA)
   2-Hydroxyphenylacetate + H+ + Nicotinamide adenine dinucleotide - reduced + O2 => H2O + Homogentisate + Nicotinamide adenine dinucleotide  (cytosol)

14. NADH oxidase (R_NOX), EC 1.6.3.1, 1.6.3.3
   H+ + Nicotinamide adenine dinucleotide - reduced + O2 => Hydrogen peroxide + Nicotinamide adenine dinucleotide  (cytosol)
   Genes: G_fig_222_273_peg_1019 [fig_222_273_peg_1019]

15. Ornithine cyclodeaminase (R_ORNCD_1)
   L Ornithine => H+ + Ammonia + L-Proline  (cytosol)
   Genes: G_fig_222_273_peg_3948 [fig_222_273_peg_3948]

16. R_PDC
   2-(alpha-Hydroxyethyl)thiamine diphosphate <=> Acetaldehyde + Thiamine diphosphate  (cytosol)

17. Pyruvate acetaldehydetransferase (decarboxylating) (R_ACLSa_1)
   2 H+ + Pyruvate + Thiamine diphosphate => 2-(alpha-Hydroxyethyl)thiamine diphosphate + CO2  (cytosol)
   Genes: G_fig_222_273_peg_71 [fig_222_273_peg_71]

18. 2-aceto-2-hydroxybutanoate synthase (R_ACHBS2)
   2-(alpha-Hydroxyethyl)thiamine diphosphate + 2-Oxobutanoate => (S)-2-Aceto-2-hydroxybutanoate + H+ + Thiamine diphosphate  (cytosol)
   Genes: G_fig_222_273_peg_71 [fig_222_273_peg_71]

19. Acetolactate synthase (R_ACLSb_1)
   2-(alpha-Hydroxyethyl)thiamine diphosphate + Pyruvate => (S)-2-Acetolactate + H+ + Thiamine diphosphate  (cytosol)
   Genes: G_fig_222_273_peg_71 [fig_222_273_peg_71]

20. Pyrodoxine-5-phosphate synthase a (R_PDX5PSa)
   Nicotinamide adenine dinucleotide + O-Phospho-4-hydroxy-L-threonine => 2-Amino-3-oxo-4-phosphonooxybutyrate + H+ + Nicotinamide adenine dinucleotide - reduced  (cytosol)

21. Pyrodoxine-5-phosphate synthase b (R_PDX5PSb)
   2-Amino-3-oxo-4-phosphonooxybutyrate + H+ => 3-Amino-2-oxopropyl phosphate + CO2  (cytosol)

22. Pyrodoxine-5-phosphate synthase c (R_PDX5PSc)
   3-Amino-2-oxopropyl phosphate + 1-deoxy-D-xylulose 5-phosphate <=> 2 H2O + H+ + Pyridoxine 5'-phosphate + Phosphate  (cytosol)
   Genes: G_fig_222_273_peg_4624 [fig_222_273_peg_4624]

23. L-phenylalanine oxidoreductase (decarboxylating) (R_PHEOR)
   O2 + L-Phenylalanine => CO2 + H2O + 2 Phenylacetamide  (cytosol)

24. Phosphonate hydrogenase (periplasm) (R_PPTHpp)
   H2O + Phosphonate => Hydrogen + Phosphate  (periplasm)

25. L-threonine deaminase (R_THRD_L_1)
   L-Threonine => 2-Oxobutanoate + H+ + Ammonia  (cytosol)
   Genes: G_fig_222_273_peg_5728 [fig_222_273_peg_5728]

26. Tryptophan synthase (R_TRPS3_1)
   C'-(3-Indolyl)-glycerol 3-phosphate => Glyceraldehyde 3-phosphate + Indole  (cytosol)
   Genes: G_fig_222_273_peg_3799 [fig_222_273_peg_3799]

27. Tryptophan synthase (R_TRPS2_1)
   Indole + L-Serine <=> H2O + L-Tryptophan  (cytosol)
   Genes: G_fig_222_273_peg_3799 [fig_222_273_peg_3799]

28. Aromatic amino acid aminotransferase tyrosine (R_aratyr4)
   Indolepyruvate + L-Tyrosine <=> 3-(4-Hydroxyphenyl)pyruvate + L-Tryptophan  (cytosol)

29. Phosphoadenylyl selenate reductase  glutaredoxin (R_ADSELR2)
   3'-Phosphoadenylylselenate + Glutaredoxin (reduced) => Glutaredoxin (oxidized) + 2 H+ + Adenosine 3',5'-bisphosphate + Selenite  (cytosol)
   Genes: G_fig_222_273_peg_1590 [fig_222_273_peg_1590] or (G_fig_222_273_peg_1590 [fig_222_273_peg_1590] and G_fig_222_273_peg_5690 [fig_222_273_peg_5690])

30. Glutaredoxin reductase (R_GRXR), EC 1.8.4.2
   Glutaredoxin (oxidized) + 2 Reduced glutathione => Glutaredoxin (reduced) + Oxidized glutathione  (cytosol)
   Genes: G_fig_222_273_peg_5690 [fig_222_273_peg_5690]

Genes: G_fig_222_273_peg_4820, G_fig_222_273_peg_71, G_fig_222_273_peg_4366, G_fig_222_273_peg_1590, G_fig_222_273_peg_2061, G_fig_222_273_peg_5690, G_fig_222_273_peg_289, G_fig_222_273_peg_6083, G_fig_222_273_peg_4160, G_fig_222_273_peg_2798, G_fig_222_273_peg_5741, G_fig_222_273_peg_1019, G_fig_222_273_peg_3948, G_fig_222_273_peg_4624, G_fig_222_273_peg_5728, G_fig_222_273_peg_3799